A KEGG organism pathway
Organism: Arthrobacter woluwensis (Prokaryotes > Bacteria > Actinomycetota > Arthrobacter)
Derived from the reference map by orthology, which does not show that the pathway is active here.
Only part of this genome's gene assignments is listed here. (part 2 of 2)

Further reactions
  3-Dehydroquinate <=> 3-Dehydroshikimate. 3-Dehydroquinate <=> 3-Dehydroshikimate + H2O (R03084, EC 4.2.1.10). Catalysed by 3-dehydroquinate dehydratase II: aroQ (G8758_11450).
  Shikimate 3-phosphate <=> 5-O-(1-Carboxyvinyl)-3-phosphoshikimate. Phosphoenolpyruvate + Shikimate 3-phosphate <=> Orthophosphate + 5-O-(1-Carboxyvinyl)-3-phosphoshikimate (R03460, EC 2.5.1.19). Catalysed by 3-phosphoshikimate 1-carboxyvinyltransferase: aroA (G8758_08395).
  5-O-(1-Carboxyvinyl)-3-phosphoshikimate <=> Chorismate. 5-O-(1-Carboxyvinyl)-3-phosphoshikimate <=> Chorismate + Orthophosphate (R01714, EC 4.2.3.5). Catalysed by chorismate synthase: aroC (G8758_04680).
  D-Glucose 1-phosphate <=> ADP-glucose. ATP + D-Glucose 1-phosphate <=> Diphosphate + ADP-glucose (R00948, EC 2.7.7.27). Catalysed by glucose-1-phosphate adenylyltransferase: glgC (G8758_05920).
  Starch <=> Maltodextrin. Starch + n H2O <=> (n+1) Maltodextrin (R11261, EC 3.2.1.68). Catalysed by isoamylase: glgX (G8758_09795), glgX (G8758_16815).
  3-Methyl-2-oxobutanoic acid <=> 2-Dehydropantoate. 5,10-Methylenetetrahydrofolate + 3-Methyl-2-oxobutanoic acid + H2O <=> Tetrahydrofolate + 2-Dehydropantoate (R01226, EC 2.1.2.11). Catalysed by 3-methyl-2-oxobutanoate hydroxymethyltransferase: panB (G8758_03870).
  L-Aspartate <=> beta-Alanine. L-Aspartate <=> beta-Alanine + CO2 (R00489, EC 4.1.1.15). Catalysed by glutamate decarboxylase: G8758_11510.
  L-Aspartate 4-semialdehyde <=> L-Homoserine. L-Homoserine + NAD+ <=> L-Aspartate 4-semialdehyde + NADH + H+ (R01773, EC 1.1.1.3). Catalysed by homoserine dehydrogenase: G8758_08225.
  L-Aspartate 4-semialdehyde <=> L-Homoserine. L-Homoserine + NADP+ <=> L-Aspartate 4-semialdehyde + NADPH + H+ (R01775, EC 1.1.1.3). Catalysed by homoserine dehydrogenase: G8758_08225.
  Prephenate <=> Phenylpyruvate. Prephenate <=> Phenylpyruvate + H2O + CO2 (R01373, EC 4.2.1.51). Catalysed by prephenate dehydratase: pheA (G8758_14175).
  Phenylpyruvate <=> L-Phenylalanine. L-Phenylalanine + 2-Oxoglutarate <=> Phenylpyruvate + L-Glutamate (R00694, EC 2.6.1.9). Catalysed by histidinol-phosphate aminotransferase: G8758_02805.
  L-Arogenate <=> L-Phenylalanine. L-Arogenate <=> L-Phenylalanine + H2O + CO2 (R00691, EC 4.2.1.51). Catalysed by prephenate dehydratase: pheA.
  Acetate <=> Acetyl-CoA. ATP + Acetate + CoA <=> AMP + Diphosphate + Acetyl-CoA (R00235, EC 6.2.1.1). Catalysed by acetyl-CoA synthetase: acs (G8758_11400).
  Propanoyl-CoA + Acetyl-CoA <=> 2-Methylacetoacetyl-CoA. Propanoyl-CoA + Acetyl-CoA <=> CoA + 2-Methylacetoacetyl-CoA (R00927, EC 2.3.1.16). Catalysed by acetyl-CoA acyltransferase: G8758_05730.
  Acetaldehyde <=> Acetate. Acetaldehyde + NADP+ + H2O <=> Acetate + NADPH + H+ (R00711, EC 1.2.1.-). Catalysed by aldehyde dehydrogenase: G8758_11945.
  Phosphoenolpyruvate + Glycerone <=> Pyruvate + Glycerone phosphate (R01012, EC 2.7.1.121). Catalysed by phosphoenolpyruvate---glycerone phosphotransferase subunit DhaK: dhaK (G8758_14335).
  Pyruvate <=> Phosphoenolpyruvate. ATP + Pyruvate <=> ADP + Phosphoenolpyruvate (R00200, EC 2.7.1.40). Catalysed by pyruvate kinase: pyk (G8758_05500).
  Pyruvate <=> Acetyl-CoA. Pyruvate + CoA + NAD+ <=> Acetyl-CoA + CO2 + NADH + H+ (R00209, EC 1.2.1.104). Catalysed by pyruvate dehydrogenase E1 component: aceE (G8758_07335), aceE (G8758_11585); dihydrolipoyl dehydrogenase: lpdA; pyruvate dehydrogenase E2 component (dihydrolipoyllysine-residue acetyltransferase): sucB (G8758_04075).
  Sinapyl alcohol <=> Syringyl lignin (R03919, EC 1.11.1.21). Catalysed by catalase-peroxidase: katG (G8758_10695).
  Dopamine <=> 3,4-Dihydroxyphenylacetaldehyde. Dopamine + H2O + Oxygen <=> 3,4-Dihydroxyphenylacetaldehyde + Ammonia + Hydrogen peroxide (R04300, EC 1.4.3.21). Catalysed by primary-amine oxidase: G8758_06080, G8758_15580.
  L-Tyrosine <=> 3-(4-Hydroxyphenyl)pyruvate. L-Tyrosine + 2-Oxoglutarate <=> 3-(4-Hydroxyphenyl)pyruvate + L-Glutamate (R00734, EC 2.6.1.9). Catalysed by histidinol-phosphate aminotransferase: G8758_02805.
  Coniferyl alcohol <=> Guaiacyl lignin (R02596, EC 1.11.1.21). Catalysed by catalase-peroxidase: katG.
  4-Coumaryl alcohol <=> p-Hydroxyphenyl lignin (R04007, EC 1.11.1.21). Catalysed by catalase-peroxidase: katG.
  Isopentenyl diphosphate + Geranyl diphosphate <=> 2-cis,6-trans-Farnesyl diphosphate. Geranyl diphosphate + Isopentenyl diphosphate <=> 2-cis,6-trans-Farnesyl diphosphate + Diphosphate (R08528, EC 2.5.1.68). Catalysed by short-chain Z-isoprenyl diphosphate synthase: G8758_01280.
  Dimethylallyl diphosphate <=> tRNA containing 6-isopentenyladenosine. Dimethylallyl diphosphate + tRNA adenine <=> Diphosphate + tRNA containing 6-isopentenyladenosine (R01122, EC 2.5.1.75). Catalysed by tRNA dimethylallyltransferase: miaA (G8758_02770).
  2-Oxoglutarate <=> Succinyl-CoA. 2-Oxoglutarate + CoA + NAD+ <=> Succinyl-CoA + CO2 + NADH + H+ (R08549, EC 1.2.1.105). Catalysed by dihydrolipoyl dehydrogenase: lpdA; multifunctional 2-oxoglutarate metabolism enzyme: G8758_08355.
  L-Glutamate <=> 2-Oxoglutarate. 2 L-Glutamate + NADP+ <=> L-Glutamine + 2-Oxoglutarate + NADPH + H+ (R00114, EC 1.4.1.13). Catalysed by glutamate synthase (NADPH) large chain: gltB (G8758_05510).
  L-Glutamate <=> L-Glutamyl 5-phosphate. ATP + L-Glutamate <=> ADP + L-Glutamyl 5-phosphate (R00239, EC 2.7.2.11). Catalysed by glutamate 5-kinase: G8758_06655.
  L-Glutamate <=> N-Acetyl-L-glutamate. Acetyl-CoA + L-Glutamate <=> CoA + N-Acetyl-L-glutamate (R00259, EC 2.3.1.1). Catalysed by amino-acid N-acetyltransferase: G8758_14330; glutamate N-acetyltransferase / amino-acid N-acetyltransferase: argJ (G8758_02940).
  N-Acetyl-L-glutamate <=> N-Acetyl-L-glutamate 5-phosphate. ATP + N-Acetyl-L-glutamate <=> ADP + N-Acetyl-L-glutamate 5-phosphate (R02649, EC 2.7.2.8). Catalysed by acetylglutamate kinase: argB (G8758_02945).
  Uroporphyrinogen I <=> Coproporphyrinogen I. Uroporphyrinogen I <=> Coproporphyrinogen I + 4 CO2 (R04972, EC 4.1.1.37). Catalysed by uroporphyrinogen decarboxylase: hemE.
  Coproporphyrinogen III <=> Coproporphyrin III. Coproporphyrinogen III + 3 Oxygen <=> Coproporphyrin III + 3 Hydrogen peroxide (R04178, EC 1.3.3.15). Catalysed by protoporphyrinogen/coproporphyrinogen III oxidase: hemG.
  Heme O <=> Heme A. Heme O + H2O + 2 Acceptor <=> Heme A + 2 Reduced acceptor (R07412, EC 1.17.99.9). Catalysed by heme a synthase: G8758_04460.
  3-Phospho-D-glycerate <=> 3-Phosphonooxypyruvate. 3-Phospho-D-glycerate + NAD+ <=> 3-Phosphonooxypyruvate + NADH + H+ (R01513, EC 1.1.1.95). Catalysed by D-3-phosphoglycerate dehydrogenase / 2-oxoglutarate reductase: G8758_07815.
  L-Serine <=> O-Phospho-L-serine. O-Phospho-L-serine + H2O <=> L-Serine + Orthophosphate (R00582, EC 3.1.3.3). Catalysed by phosphoserine phosphatase: serB (G8758_05970).
  L-Homocysteine <=> L-Methionine. 5-Methyltetrahydrofolate + L-Homocysteine <=> Tetrahydrofolate + L-Methionine (R00946, EC 2.1.1.13). Catalysed by 5-methyltetrahydrofolate--homocysteine methyltransferase: metH (G8758_03380).
  2-(2'-Methylthio)ethylmalic acid <=> 3-(2'-Methylthio)ethylmalic acid (R08620, EC 4.2.1.170). Catalysed by 3-isopropylmalate/(R)-2-methylmalate dehydratase large subunit: leuC.
  L-Homocysteine <=> L-Methionine. 5-Methyltetrahydropteroyltri-L-glutamate + L-Homocysteine <=> Tetrahydropteroyltri-L-glutamate + L-Methionine (R04405, EC 2.1.1.14). Catalysed by 5-methyltetrahydropteroyltriglutamate--homocysteine methyltransferase: metE (G8758_04130).
  D-Glycerate <=> 2-Phospho-D-glycerate. D-Glycerate + ATP <=> 2-Phospho-D-glycerate + ADP (R08572, EC 2.7.1.165). Catalysed by glycerate 2-kinase: G8758_11920.
  2-Phospho-D-glycerate <=> Phosphoenolpyruvate. 2-Phospho-D-glycerate <=> Phosphoenolpyruvate + H2O (R00658, EC 4.2.1.11). Catalysed by enolase 1/2/3: eno (G8758_01090).
  2-Phospho-D-glycerate <=> 3-Phospho-D-glycerate (R01518, EC 5.4.2.11). Catalysed by 2,3-bisphosphoglycerate-dependent phosphoglycerate mutase: G8758_16750.
  Ammonia <=> L-Glutamine. L-Glutamine + H2O <=> L-Glutamate + Ammonia (R00256, EC 3.5.1.2, 6.3.5.5). Catalysed by carbamoyl-phosphate synthase large subunit: carB; carbamoyl-phosphate synthase small subunit: carA; phosphoribosylformylglycinamidine synthase subunit PurQ / glutaminase: purQ (G8758_15890).
  ATP + Glycerol <=> ADP + sn-Glycerol 3-phosphate (R00847, EC 2.7.1.30). Catalysed by glycerol kinase: glpK (G8758_04810).
  Links sn-Glycerol 3-phosphate and Glycerol. sn-Glycerol 3-phosphate + H2O <=> Glycerol + Orthophosphate (R00841, EC 3.1.3.21). Catalysed by glycerol-1-phosphatase: G8758_03090.
  1,2-Diacyl-sn-glycerol <=> Phosphatidate. ATP + 1,2-Diacyl-sn-glycerol <=> ADP + Phosphatidate (R02240, EC 2.7.1.107). Catalysed by diacylglycerol kinase (ATP): G8758_08735.
  ADP <=> ATP. ATP + NDP <=> ADP + Nucleoside triphosphate (R00331, EC 2.7.4.6). Catalysed by nucleoside-diphosphate kinase: ndk (G8758_06690).
  N-Methylputrescine <=> 1-Methylpyrrolinium. N-Methylputrescine + Oxygen + H+ <=> 1-Methylpyrrolinium + Hydrogen peroxide + Ammonia (R04027, EC 1.4.3.21). Catalysed by primary-amine oxidase: G8758_06080, G8758_15580.
  sn-Glycerol 3-phosphate <=> Glycerone phosphate. sn-Glycerol 3-phosphate + NAD+ <=> Glycerone phosphate + NADH + H+ (R00842, EC 1.1.1.94). Catalysed by glycerol-3-phosphate dehydrogenase (NAD(P)+): G8758_07660.
  sn-Glycerol 3-phosphate <=> Glycerone phosphate. sn-Glycerol 3-phosphate + NADP+ <=> Glycerone phosphate + NADPH + H+ (R00844, EC 1.1.1.94). Catalysed by glycerol-3-phosphate dehydrogenase (NAD(P)+): G8758_07660.
  D-Ribulose 5-phosphate <=> D-Xylulose 5-phosphate (R01529, EC 5.1.3.1). Catalysed by ribulose-phosphate 3-epimerase: rpe (G8758_05605).
  2-Polyprenyl-6-methoxy-1,4-benzoquinone <=> 2-Polyprenyl-3-methyl-6-methoxy-1,4-benzoquinone. 2-Polyprenyl-6-methoxy-1,4-benzoquinone + S-Adenosyl-L-methionine <=> 2-Polyprenyl-3-methyl-6-methoxy-1,4-benzoquinone + S-Adenosyl-L-homocysteine (R08774). Catalysed by demethylmenaquinone methyltransferase / 2-methoxy-6-polyprenyl-1,4-benzoquinol methylase: G8758_10855.
  D-Fructose 6-phosphate <=> D-Fructose 1,6-bisphosphate. ATP + D-Fructose 6-phosphate <=> ADP + D-Fructose 1,6-bisphosphate (R00756, EC 2.7.1.11). Catalysed by ATP-dependent phosphofructokinase / diphosphate-dependent phosphofructokinase: G8758_10180.
  D-Glyceraldehyde 3-phosphate <=> 3-Phospho-D-glyceroyl phosphate. D-Glyceraldehyde 3-phosphate + Orthophosphate + NAD+ <=> 3-Phospho-D-glyceroyl phosphate + NADH + H+ (R01061, EC 1.2.1.12). Catalysed by glyceraldehyde 3-phosphate dehydrogenase (phosphorylating): G8758_07070.
  D-Glyceraldehyde 3-phosphate + Sedoheptulose 7-phosphate <=> D-Erythrose 4-phosphate + D-Fructose 6-phosphate. Sedoheptulose 7-phosphate + D-Glyceraldehyde 3-phosphate <=> D-Erythrose 4-phosphate + D-Fructose 6-phosphate (R08575, EC 2.2.1.2). Catalysed by transaldolase: tal (G8758_04445).
  D-Fructose 6-phosphate <=> D-Fructose 1,6-bisphosphate. D-Fructose 1,6-bisphosphate + H2O <=> D-Fructose 6-phosphate + Orthophosphate (R00762, EC 3.1.3.11). Catalysed by fructose-1,6-bisphosphatase II: glpX (G8758_01325).
  D-Fructose 6-phosphate <=> D-Fructose 1,6-bisphosphate. Diphosphate + D-Fructose 6-phosphate <=> Orthophosphate + D-Fructose 1,6-bisphosphate (R00764, EC 2.7.1.90). Catalysed by ATP-dependent phosphofructokinase / diphosphate-dependent phosphofructokinase: G8758_10180.
  2-Oxoadipate <=> Glutaryl-CoA. 2-Oxoadipate + CoA + NAD+ <=> Glutaryl-CoA + CO2 + NADH + H+ (R01933, EC 1.2.1.-). Catalysed by dihydrolipoyl dehydrogenase: lpdA.
  Glutaryl-CoA <=> Crotonoyl-CoA. Glutaryl-CoA + Electron-transferring flavoprotein <=> Crotonoyl-CoA + Reduced electron-transferring flavoprotein + CO2 (R02488, EC 1.3.8.6). Catalysed by glutaryl-CoA dehydrogenase: G8758_03065.
  Indole <=> L-Tryptophan. L-Serine + Indole <=> L-Tryptophan + H2O (R00674, EC 4.2.1.20). Catalysed by tryptophan synthase alpha chain: G8758_05520; tryptophan synthase beta chain: trpB.
  D-Glucono-1,5-lactone 6-phosphate <=> 6-Phospho-D-gluconate. D-Glucono-1,5-lactone 6-phosphate + H2O <=> 6-Phospho-D-gluconate (R02035, EC 3.1.1.31). Catalysed by 6-phosphogluconolactonase: pgl (G8758_04425).
  6-Phospho-D-gluconate <=> D-Ribulose 5-phosphate. 6-Phospho-D-gluconate + NADP+ <=> D-Ribulose 5-phosphate + CO2 + NADPH + H+ (R01528, EC 1.1.1.44). Catalysed by 6-phosphogluconate dehydrogenase: gndA (G8758_07125), gnd (G8758_13735).
  6-Phospho-D-gluconate <=> D-Ribulose 5-phosphate. 6-Phospho-D-gluconate + NAD+ <=> D-Ribulose 5-phosphate + CO2 + NADH + H+ (R10221, EC 1.1.1.343). Catalysed by 6-phosphogluconate dehydrogenase: gndA, gnd.
  D-Glucose 6-phosphate <=> D-Glucose. ATP + D-Glucose <=> ADP + D-Glucose 6-phosphate (R00299, EC 2.7.1.2). Catalysed by glucokinase: G8758_02055.
  Starch <=> D-Glucose 1-phosphate. Starch + Orthophosphate <=> Amylose + D-Glucose 1-phosphate (R02111, EC 2.4.1.1). Catalysed by glycogen phosphorylase: G8758_16830.
  Starch <=> Maltose + Dextrin. Starch <=> Dextrin + Maltose (R02112, EC 3.2.1.1). Catalysed by maltose alpha-D-glucosyltransferase / alpha-amylase: treS (G8758_16840).
  Maltodextrin <=> Maltose. Maltodextrin + H2O <=> Maltose (R11262, EC 3.2.1.1). Catalysed by maltose alpha-D-glucosyltransferase / alpha-amylase: treS.
  Succinate <=> Succinyl-CoA. ATP + Succinate + CoA <=> ADP + Orthophosphate + Succinyl-CoA (R00405, EC 6.2.1.5). Catalysed by succinyl-CoA synthetase alpha subunit: sucD (G8758_00675); succinyl-CoA synthetase beta subunit: sucC (G8758_00670).
  Succinate <=> Fumarate. Quinone + Succinate <=> Hydroquinone + Fumarate (R02164, EC 1.3.5.1). Catalysed by succinate dehydrogenase iron-sulfur subunit: G8758_01005; succinate dehydrogenase cytochrome b subunit: sdhC (G8758_01020).
  Cadaverine <=> 5-Aminopentanal. Cadaverine + H2O + Oxygen <=> 5-Aminopentanal + Ammonia + Hydrogen peroxide (R06740, EC 1.4.3.21). Catalysed by primary-amine oxidase: G8758_06080, G8758_15580.
  AMP <=> ADP. ATP + AMP <=> 2 ADP (R00127, EC 2.7.4.3). Catalysed by adenylate kinase: G8758_09920.
  IMP <=> 1-(5'-Phosphoribosyl)-5-formamido-4-imidazolecarboxamide. IMP + H2O <=> 1-(5'-Phosphoribosyl)-5-formamido-4-imidazolecarboxamide (R01127, EC 3.5.4.10). Catalysed by phosphoribosylaminoimidazolecarboxamide formyltransferase / IMP cyclohydrolase: purH (G8758_00835).
  IMP <=> Xanthosine 5'-phosphate. IMP + NAD+ + H2O <=> Xanthosine 5'-phosphate + NADH + H+ (R01130, EC 1.1.1.205). Catalysed by IMP dehydrogenase: guaB (G8758_09650).
  Xanthosine 5'-phosphate <=> Xanthine. Xanthosine 5'-phosphate + Diphosphate <=> Xanthine + 5-Phospho-alpha-D-ribose 1-diphosphate (R02142, EC 2.4.2.8). Catalysed by hypoxanthine phosphoribosyltransferase: hpt (G8758_14240).
  Sulfate <=> Adenylyl sulfate. ATP + Sulfate <=> Diphosphate + Adenylyl sulfate (R00529, EC 2.7.7.4). Catalysed by sulfate adenylyltransferase subunit 2: cysD (G8758_10810).
  L-Asparagine <=> L-Aspartate. ATP + L-Aspartate + L-Glutamine + H2O <=> AMP + Diphosphate + L-Asparagine + L-Glutamate (R00578, EC 6.3.5.4). Catalysed by asparagine synthase (glutamine-hydrolysing): asnB (G8758_04560).
  N-Acetylornithine <=> L-Ornithine. N-Acetylornithine + H2O <=> Acetate + L-Ornithine (R00669, EC 3.5.1.16). Catalysed by acetylornithine deacetylase: G8758_14995.
  Ethanol <=> Acetaldehyde. Ethanol + NADP+ <=> Acetaldehyde + NADPH + H+ (R00746, EC 1.1.1.2). Catalysed by alcohol dehydrogenase (NADP+): G8758_12415.
  Ethanol <=> Acetaldehyde. Ethanol + NAD+ <=> Acetaldehyde + NADH + H+ (R00754, EC 1.1.1.1). Catalysed by S-(hydroxymethyl)glutathione dehydrogenase / alcohol dehydrogenase: G8758_13305.
  beta-D-Glucose <=> beta-D-Glucose 6-phosphate. ATP + beta-D-Glucose <=> ADP + beta-D-Glucose 6-phosphate (R01600, EC 2.7.1.2). Catalysed by glucokinase: G8758_02055.
  alpha-D-Glucose <=> alpha-D-Glucose 6-phosphate. ATP + alpha-D-Glucose <=> ADP + alpha-D-Glucose 6-phosphate (R01786, EC 2.7.1.2). Catalysed by glucokinase: G8758_02055.
  (S)-3-Hydroxybutanoyl-CoA <=> Crotonoyl-CoA. (S)-3-Hydroxybutanoyl-CoA <=> Crotonoyl-CoA + H2O (R03026, EC 4.2.1.17). Catalysed by enoyl-CoA hydratase: G8758_15755.
  Links (S)-2-Methylbutanoyl-CoA and CoA. (S)-2-Methylbutanoyl-CoA + Enzyme N6-(dihydrolipoyl)lysine <=> CoA + [Dihydrolipoyllysine-residue (2-methylpropanoyl)transferase] S-(2-methylbutanoyl)dihydrolipoyllysine (R03174, EC 2.3.1.168). Catalysed by 2-oxoisovalerate dehydrogenase E2 component (dihydrolipoyl transacylase): G8758_02480.
  5-Phosphoribosylamine <=> 5'-Phosphoribosylglycinamide. ATP + 5-Phosphoribosylamine + Glycine <=> ADP + Orthophosphate + 5'-Phosphoribosylglycinamide (R04144, EC 6.3.4.13). Catalysed by phosphoribosylamine---glycine ligase: purD (G8758_11530).
  5'-Phosphoribosylglycinamide <=> 5'-Phosphoribosyl-N-formylglycinamide. 10-Formyltetrahydrofolate + 5'-Phosphoribosylglycinamide <=> Tetrahydrofolate + 5'-Phosphoribosyl-N-formylglycinamide (R04325, EC 2.1.2.2). Catalysed by phosphoribosylglycinamide formyltransferase 1: G8758_00800.
  5'-Phosphoribosyl-N-formylglycinamide <=> 2-(Formamido)-N1-(5'-phosphoribosyl)acetamidine. ATP + 5'-Phosphoribosyl-N-formylglycinamide + L-Glutamine + H2O <=> ADP + Orthophosphate + 2-(Formamido)-N1-(5'-phosphoribosyl)acetamidine + L-Glutamate (R04463, EC 6.3.5.3). Catalysed by phosphoribosylformylglycinamidine synthase subunit PurS: purS (G8758_15895); phosphoribosylformylglycinamidine synthase subunit PurQ / glutaminase: purQ; phosphoribosylformylglycinamidine synthase subunit PurL: purL (G8758_15885).
  5-Carboxyamino-1-(5-phospho-D-ribosyl)imidazole <=> 1-(5-Phospho-D-ribosyl)-5-amino-4-imidazolecarboxylate (R07405, EC 5.4.99.18). Catalysed by 5-(carboxyamino)imidazole ribonucleotide mutase: purE (G8758_01350).
  1-(5'-Phosphoribosyl)-5-amino-4-(N-succinocarboxamide)-imidazole <=> 1-(5'-Phosphoribosyl)-5-amino-4-imidazolecarboxamide. 1-(5'-Phosphoribosyl)-5-amino-4-(N-succinocarboxamide)-imidazole <=> Fumarate + 1-(5'-Phosphoribosyl)-5-amino-4-imidazolecarboxamide (R04559, EC 4.3.2.2). Catalysed by adenylosuccinate lyase: purB (G8758_13485).
  1-(5'-Phosphoribosyl)-5-amino-4-imidazolecarboxamide <=> 1-(5'-Phosphoribosyl)-5-formamido-4-imidazolecarboxamide. 10-Formyltetrahydrofolate + 1-(5'-Phosphoribosyl)-5-amino-4-imidazolecarboxamide <=> Tetrahydrofolate + 1-(5'-Phosphoribosyl)-5-formamido-4-imidazolecarboxamide (R04560, EC 2.1.2.3). Catalysed by phosphoribosylaminoimidazolecarboxamide formyltransferase / IMP cyclohydrolase: purH.
  (2S,3S)-3-Hydroxy-2-methylbutanoyl-CoA <=> 2-Methylbut-2-enoyl-CoA. (2S,3S)-3-Hydroxy-2-methylbutanoyl-CoA <=> 2-Methylbut-2-enoyl-CoA + H2O (R04204, EC 4.2.1.17). Catalysed by enoyl-CoA hydratase: G8758_15755.
  2-Octaprenyl-6-methoxy-1,4-benzoquinone <=> 2-Octaprenyl-3-methyl-6-methoxy-1,4-benzoquinone. 2-Octaprenyl-6-methoxy-1,4-benzoquinone + S-Adenosyl-L-methionine <=> 2-Octaprenyl-3-methyl-6-methoxy-1,4-benzoquinone + S-Adenosyl-L-homocysteine (R04990). Catalysed by demethylmenaquinone methyltransferase / 2-methoxy-6-polyprenyl-1,4-benzoquinol methylase: G8758_10855.
  UDP-glucose <=> D-Glucose 1-phosphate. UTP + D-Glucose 1-phosphate <=> Diphosphate + UDP-glucose (R00289, EC 2.7.7.9). Catalysed by UTP--glucose-1-phosphate uridylyltransferase: galU (G8758_09520).
  D-Fructose <=> D-Fructose 6-phosphate. ATP + D-Fructose <=> ADP + D-Fructose 6-phosphate (R00760, EC 2.7.1.4). Catalysed by fructokinase: G8758_13960.
  Sucrose <=> D-Fructose. Sucrose + H2O <=> D-Fructose + D-Glucose (R00801, EC 3.2.1.26). Catalysed by beta-fructofuranosidase: G8758_11030.
  alpha,alpha'-Trehalose 6-phosphate <=> alpha,alpha-Trehalose. alpha,alpha'-Trehalose 6-phosphate + H2O <=> alpha,alpha-Trehalose + Orthophosphate (R02778, EC 3.1.3.12). Catalysed by trehalose 6-phosphate phosphatase: otsB (G8758_00050).
  (S)-3-Methyl-2-oxopentanoic acid + Enzyme N6-(lipoyl)lysine <=> [Dihydrolipoyllysine-residue (2-methylpropanoyl)transferase] S-(2-methylbutanoyl)dihydrolipoyllysine + CO2 (R04225, EC 1.2.4.4). Catalysed by 2-oxoisovalerate dehydrogenase E1 component subunit alpha: pdhA (G8758_02470), pdhA (G8758_03365), pdhA (G8758_13460); 2-oxoisovalerate dehydrogenase E1 component subunit beta: G8758_02475, G8758_13455.
  Enzyme N6-(dihydrolipoyl)lysine + NAD+ <=> Enzyme N6-(lipoyl)lysine + NADH + H+ (R07618, EC 1.8.1.4). Catalysed by dihydrolipoyl dehydrogenase: lpdA.
  Sinigrin-6-phosphate + H2O <=> Allyl isothiocyanate + Sulfate + D-Glucose 6-phosphate (R13792, EC 3.2.1.86). Catalysed by 6-phospho-beta-glucosidase: G8758_06235, G8758_08435.

The pathway described above: Biosynthesis of secondary metabolites - Arthrobacter woluwensis
KEGG pathway aww01110

Modules complete in this genome
  Valine/isoleucine biosynthesis, pyruvate => valine / 2-oxobutanoate => isoleucine (M00019)
  Cysteine biosynthesis, serine => cysteine (M00021)
  Shikimate pathway, phosphoenolpyruvate + erythrose-4P => chorismate (M00022)
  C10-C20 isoprenoid biosynthesis, bacteria (M00364)
  C10-C20 isoprenoid biosynthesis, archaea (M00365)
  Histidine biosynthesis, PRPP => histidine (M00026)
  C5 isoprenoid biosynthesis, non-mevalonate pathway (M00096)
  Leucine biosynthesis, 2-oxoisovalerate => 2-oxoisocaproate (M00432)
